One subsystem of AGORA2 Escherichia coli KTE144, a genome-scale metabolic model of Escherichia coli KTE144, version 2.01: 206 reactions and 71 genes (part 1 of 2).

- 2-Acyl-1-(1-Alkenyl)-Sn-Glycero-3-Phosphate + Water <-> 1-Alkenyl-2-acylglycerol + 2 proton + hydrogenphosphate in the cytosol. 2-Acyl-1-(1-alkenyl)-sn-glycero-3-phosphate hydrolase, encoded by WP_001309561.1.
- 1-Alkenyl-2-acylglycerol + CDPcholine <-> Choline plasmalogen + CMP + proton in the cytosol. CDPcholine:1-alkenyl-2-acylglycerol cholinephosphotransferase, encoded by WP_001308745.1.
- 1-alkyl-sn-glycerol 3-phosphate(1-) + Acetyl-CoA + proton <-> 2-Acetyl-1-alkyl-sn-glycero-3-phosphate + Coenzyme A in the cytosol. Acetyl-CoA:1-alkyl-sn-glycero-3-phosphate 2-O-acetyltransferase, encoded by WP_000989429.1 or A1YY_RS14475.
- 14-methyl-hexa-decanoyl-ACP + Coenzyme A <-> acyl carrier protein + fa12coa,Anteiso-C17:0 CoA Anteisoheptadecanoyl-CoA in the cytosol. 14-methyl-hexa-decanoyl-ACP[acyl-carrier-protein] transferase (EC 2.3.1.180), encoded by A1YY_RS17720.
- 2-methylbutanoyl-CoA(4-) + acyl carrier protein <-> 2-methylbutanoyl-ACP,2-methylbutyryl-ACP + Coenzyme A in the cytosol. 2-methylbutanoyl-CoA[acyl-carrier-protein] transferase (EC 2.3.1.180), encoded by A1YY_RS17720.
- 12-methyl-tetra-decanoyl-ACP + Coenzyme A <-> acyl carrier protein + fa4coa,Anteiso-C15:0 CoA Anteisopentadecanoyl-CoA in the cytosol. 12-methyl-tetra-decanoyl-ACP[acyl-carrier-protein] transferase (EC 2.3.1.180), encoded by A1YY_RS17720.
- acyl carrier protein + isobutyryl-CoA(4-) <-> 2-methylpropionyl-ACP,isobutyryl-ACP + Coenzyme A in the cytosol. 2-methylpropionyl-CoA[acyl-carrier-protein] transferase (EC 2.3.1.180), encoded by A1YY_RS17720.
- 14-methyl-pentadecanoyl-ACP + Coenzyme A <-> acyl carrier protein + fa6coa,Iso-C16:0 CoA Isohexadecanoyl-CoA in the cytosol. 14-methyl-pentadecanoyl-ACP[acyl-carrier-protein] transferase (EC 2.3.1.180), encoded by A1YY_RS17720.
- 15-methyl-hexa-decanoyl-ACP + Coenzyme A <-> acyl carrier protein + fa11coa, Iso-C17:0 CoA Isoheptadecanoyl-CoA in the cytosol. 15-methyl-hexa-decanoyl-ACP[acyl-carrier-protein] transferase (EC 2.3.1.180), encoded by A1YY_RS17720.
- 13-methyl-tetra-decanoyl-ACP + Coenzyme A <-> acyl carrier protein + fa3coa,Iso-C15:0 CoA Isopentadecanoyl-CoA in the cytosol. 13-methyl-tetra-decanoyl-ACP[acyl-carrier-protein] transferase (EC 2.3.1.180), encoded by A1YY_RS17720.
- 12-methyl-tridecanoyl-ACP + Coenzyme A <-> acyl carrier protein + fa1coa,Iso-C14:0 CoA Isotetradecanoyl-CoA in the cytosol. 12-methyl-tridecanoyl-ACP[acyl-carrier-protein] transferase (EC 2.3.1.180), encoded by A1YY_RS17720.
- acyl carrier protein + Isovaleryl-CoA <-> 3-methylbutanoyl-ACP,isovaleryl-ACP + Coenzyme A in the cytosol. 3-methylbutanoyl-CoA[acyl-carrier-protein] transferase (EC 2.3.1.180), encoded by A1YY_RS17720.
- Coenzyme A + Palmitoyl-ACP (n-C16:0ACP) <-> acyl carrier protein + Palmitoyl-CoA (n-C16:0CoA) in the cytosol. hexadecanoyl-ACP[acyl-carrier-protein] transferase (EC 2.3.1.180), encoded by A1YY_RS17720.
- Coenzyme A + Octadecanoyl-ACP (n-C18:0ACP) <-> acyl carrier protein + Stearoyl-CoA (n-C18:0CoA) in the cytosol. stearyl-ACP[acyl-carrier-protein] transferase (EC 2.3.1.180), encoded by A1YY_RS17720.
- Coenzyme A + Myristoyl-ACP (n-C14:0ACP) <-> acyl carrier protein + Tetradecanoyl-CoA (n-C14:0CoA) in the cytosol. tetradecanoyl-ACP[acyl-carrier-protein] transferase (EC 2.3.1.180), encoded by A1YY_RS17720.
- 1-tetradecanoyl-sn-glycerol 3-phosphate + Tetradecanoyl-CoA (n-C14:0CoA) -> Coenzyme A + 1,2-ditetradecanoyl-sn-glycerol 3-phosphate in the cytosol. myristoyl-1-acylglycerol-3-phosphate O-acyltransferase (EC 2.3.1.51), encoded by A1YY_RS07995.
- CTP + proton + 1,2-ditetradecanoyl-sn-glycerol 3-phosphate -> CDP-1,2-ditetradecanoylglycerol + Diphosphate in the cytosol. CDP-diacylglycerol synthetase (n-C14:0) (EC 2.7.7.41), encoded by A1YY_RS00380 or WP_000922437.1.
- CDP-1,2-ditetradecanoylglycerol + Water -> CMP + 2 proton + 1,2-ditetradecanoyl-sn-glycerol 3-phosphate in the cytosol. CDP-Diacylglycerol pyrophostatase (n-C14:0) (EC 3.6.1.26), encoded by WP_000708998.1 or A1YY_RS03500.
- CDP-1,2-ditetradecanoylglycerol + Glycerol 3-phosphate -> CMP + proton + Phosphatidylglycerophosphate (ditetradecanoyl, n-C14:0) in the cytosol. Phosphatidylglycerol synthase (n-C14:0) (EC 2.7.8.5), encoded by A1YY_RS13670 or WP_001160187.1.
- Water + Phosphatidylglycerophosphate (ditetradecanoyl, n-C14:0) -> Phosphatidylglycerol (ditetradecanoyl, n-C14:0) + hydrogenphosphate in the cytosol. phosphatidylglycerol phosphate phosphatase (n-C14:0) (EC 3.1.3.27), encoded by (WP_000154043.1 or A1YY_RS21210) or (A1YY_RS16860 or WP_001599754.1).
- 2 Phosphatidylglycerol (ditetradecanoyl, n-C14:0) <-> cardiolipin (tetratetradecanoyl, n-C14:0) + Glycerol in the cytosol. myristoyl-cardiolipin synthase (EC 2.7.8.-), encoded by A1YY_RS19200 or A1YY_RS17020.
- 2 Phosphatidylglycerol (dihexadecanoyl, n-C16:0) <-> cardiolipin (tetrahexadecanoyl, n-C16:0) + Glycerol in the cytosol. palmitoyl-cardiolipin synthase (EC 2.7.8.-), encoded by A1YY_RS19200 or A1YY_RS17020.
- 2 Phosphatidylglycerol (dioctadecanoyl, n-C18:0) <-> cardiolipin (tetraoctadecanoyl, n-C18:0) + Glycerol in the cytosol. stearoyl-cardiolipin synthase (EC 2.7.8.-), encoded by A1YY_RS17020 or A1YY_RS19200.
- 2 Phosphatidylglycerol (12-methyl-tetradecanoyl, anteiso-C15) <-> cardiolipin (12-methyl-tetradecanoyl, anteiso-C15) + Glycerol in the cytosol. anteisopentadecanoyl-cardiolipin synthase (EC 2.7.8.-), encoded by A1YY_RS19200 or A1YY_RS17020.
- 2 Phosphatidylglycerol (14-methyl-hexadecanoyl, anteiso-C17) <-> cardiolipin (14-methyl-hexadecanoyl, anteiso-C17) + Glycerol in the cytosol. anteisoheptadecanoyl-cardiolipin synthase (EC 2.7.8.-), encoded by A1YY_RS17020 or A1YY_RS19200.
- 2 Phosphatidylglycerol (12-methyltridecanoyl, iso-C14) <-> cardiolipin (12-methyl-tridecanoyl, iso-C14) + Glycerol in the cytosol. isotetradecanoyl-cardiolipin synthase (EC 2.7.8.-), encoded by A1YY_RS17020 or A1YY_RS19200.
- 2 Phosphatidylglycerol (13-methyltetradecanoyl, iso-C15) <-> cardiolipin (13-methyl-tetradecanoyl, iso-C15) + Glycerol in the cytosol. isopentadecanoyl-cardiolipin synthase (EC 2.7.8.-), encoded by A1YY_RS19200 or A1YY_RS17020.
- 2 Phosphatidylglycerol (14-methylpentadecanoyl, iso-C16) <-> cardiolipin (14-methyl-pentadecanoyl, iso-C16) + Glycerol in the cytosol. isohexadecanoyl-cardiolipin synthase (EC 2.7.8.-), encoded by A1YY_RS17020 or A1YY_RS19200.
- 2 Phosphatidylglycerol (15-methyl-hexadecanoyl, iso-C17) <-> cardiolipin (15-methyl-hexadecanoyl, iso-C17) + Glycerol in the cytosol. isoheptadecanoyl-cardiolipin synthase (EC 2.7.8.-), encoded by A1YY_RS19200 or A1YY_RS17020.
- Glycerol + Nicotinamide adenine dinucleotide -> glycerone + proton + Nicotinamide adenine dinucleotide - reduced in the cytosol. Glycerol dehydrogenase (EC 1.1.1.6), encoded by (WP_000373992.1 or A1YY_RS20075 or A1YY_RS03365) or (A1YY_RS20075 or A1YY_RS03365 or WP_000373992.1).
- ATP + Glycerol -> ADP + Glycerol 3-phosphate + proton in the cytosol. Glycerol Kinase (EC 2.7.1.30), encoded by A1YY_RS03460 or WP_000136788.1.
- Dodecanoyl-ACP (n-C12:0ACP) + Glycerol 3-phosphate -> 1-acyl-sn-glycerol 3-phosphate(2-) + acyl carrier protein in the cytosol. glycerol-3-phosphate acyltransferase (C12:0) (EC 2.3.1.15), encoded by (A1YY_RS02890 or WP_001272796.1) or (A1YY_RS07790 and A1YY_RS17730).
- 1-acyl-sn-glycerol 3-phosphate(2-) + Dodecanoyl-ACP (n-C12:0ACP) -> acyl carrier protein + 1,2-didodecanoyl-sn-glycerol 3-phosphate in the cytosol. 1-tetradecanoyl-sn-glycerol 3-phosphate O-acyltransferase (n-C12:0) (EC 2.3.1.51), encoded by A1YY_RS07995.
- CTP + proton + 1,2-didodecanoyl-sn-glycerol 3-phosphate -> CDP-1,2-didodecanoylglycerol + Diphosphate in the cytosol. CDP-diacylglycerol synthetase (n-C12:0) (EC 2.7.7.41), encoded by WP_000922437.1 or A1YY_RS00380.
- CDP-1,2-didodecanoylglycerol + Water -> CMP + 2 proton + 1,2-didodecanoyl-sn-glycerol 3-phosphate in the cytosol. CDP-Diacylglycerol pyrophostatase (n-C12:0) (EC 3.6.1.26), encoded by WP_000708998.1 or A1YY_RS03500.
- CDP-1,2-didodecanoylglycerol + Glycerol 3-phosphate -> CMP + proton + Phosphatidylglycerophosphate (didodecanoyl, n-C12:0) in the cytosol. Phosphatidylglycerol synthase (n-C12:0) (EC 2.7.8.5), encoded by WP_001160187.1 or A1YY_RS13670.
- Water + Phosphatidylglycerophosphate (didodecanoyl, n-C12:0) -> Phosphatidylglycerol (didodecanoyl, n-C12:0) + hydrogenphosphate in the cytosol. phosphatidylglycerol phosphate phosphatase (n-C14:0) (EC 3.1.3.27), encoded by (WP_000154043.1 or A1YY_RS21210) or (A1YY_RS16860 or WP_001599754.1).
- CDP-1,2-didodecanoylglycerol + L-serine -> CMP + proton + phosphatidylserine (didodecanoyl, n-C12:0) in the cytosol. Phosphatidylserine syntase (n-C12:0) (EC 2.7.8.8), encoded by A1YY_RS10165.
- proton + phosphatidylserine (didodecanoyl, n-C12:0) -> Carbon dioxide + phosphatidylethanolamine (didodecanoyl, n-C12:0) in the cytosol. Phosphatidylserine decarboxylase (n-C12:0) (EC 4.1.1.65), encoded by A1YY_RS02295.
- 1-acyl-sn-glycerol 3-phosphate(2-) + Water -> laurate + Glycerol 3-phosphate + proton in the cytosol. Lysophospholipase L1 (2-acylglycerophosphotidate, n-C12:0) (EC 3.1.1.5), encoded by A1YY_RS03945 or WP_000487654.1.
- Glycerol 3-phosphate + Myristoyl-ACP (n-C14:0ACP) -> 1-tetradecanoyl-sn-glycerol 3-phosphate + acyl carrier protein in the cytosol. glycerol-3-phosphate acyltransferase (C14:0) (EC 2.3.1.15), encoded by (A1YY_RS02890 or WP_001272796.1) or (A1YY_RS17730 and A1YY_RS07790).
- 1-tetradecanoyl-sn-glycerol 3-phosphate + Myristoyl-ACP (n-C14:0ACP) -> acyl carrier protein + 1,2-ditetradecanoyl-sn-glycerol 3-phosphate in the cytosol. 1-tetradecanoyl-sn-glycerol 3-phosphate O-acyltransferase (n-C14:0) (EC 2.3.1.51), encoded by A1YY_RS07995.
- 1-tetradecanoyl-sn-glycerol 3-phosphate + Water -> Glycerol 3-phosphate + proton + tetradecanoate (n-C14:0) in the cytosol. Lysophospholipase L1 (2-acylglycerophosphotidate, n-C14:0) (EC 3.1.1.5), encoded by A1YY_RS03945 or WP_000487654.1.
- Glycerol 3-phosphate + cis-tetradec-7-enoyl-[acyl-carrier protein] (n-C14:1) -> 1-tetradec-7-enoyl-sn-glycerol 3-phosphate + acyl carrier protein in the cytosol. glycerol-3-phosphate acyltransferase (C14:1) (EC 2.3.1.15), encoded by (WP_001272796.1 or A1YY_RS02890) or (A1YY_RS17730 and A1YY_RS07790).
- 1-tetradec-7-enoyl-sn-glycerol 3-phosphate + cis-tetradec-7-enoyl-[acyl-carrier protein] (n-C14:1) -> acyl carrier protein + 1,2-ditetradec-7-enoyl-sn-glycerol 3-phosphate in the cytosol. 1-tetradec-7-enoyl-sn-glycerol 3-phosphate O-acyltransferase (n-C14:1) (EC 2.3.1.51), encoded by A1YY_RS07995.
- CTP + proton + 1,2-ditetradec-7-enoyl-sn-glycerol 3-phosphate -> CDP-1,2-ditetradec-7-enoylglycerol + Diphosphate in the cytosol. CDP-diacylglycerol synthetase (n-C14:1) (EC 2.7.7.41), encoded by WP_000922437.1 or A1YY_RS00380.
- CDP-1,2-ditetradec-7-enoylglycerol + Water -> CMP + 2 proton + 1,2-ditetradec-7-enoyl-sn-glycerol 3-phosphate in the cytosol. CDP-Diacylglycerol pyrophostatase (n-C14:1) (EC 3.6.1.26), encoded by WP_000708998.1 or A1YY_RS03500.
- CDP-1,2-ditetradec-7-enoylglycerol + Glycerol 3-phosphate -> CMP + proton + Phosphatidylglycerophosphate (ditetradec-7-enoyl, n-C14:1) in the cytosol. Phosphatidylglycerol synthase (n-C14:1) (EC 2.7.8.5), encoded by WP_001160187.1 or A1YY_RS13670.
- Water + Phosphatidylglycerophosphate (ditetradec-7-enoyl, n-C14:1) -> Phosphatidylglycerol (ditetradec-7-enoyl, n-C14:1) + hydrogenphosphate in the cytosol. phosphatidylglycerol phosphate phosphatase (n-C14:1) (EC 3.1.3.27), encoded by (WP_000154043.1 or A1YY_RS21210) or (A1YY_RS16860 or WP_001599754.1).
- CDP-1,2-ditetradec-7-enoylglycerol + L-serine -> CMP + proton + phosphatidylserine (ditetradec-7-enoyl, n-C14:1) in the cytosol. Phosphatidylserine syntase (n-C14:1) (EC 2.7.8.8), encoded by A1YY_RS10165.
- proton + phosphatidylserine (ditetradec-7-enoyl, n-C14:1) -> Carbon dioxide + phosphatidylethanolamine (ditetradec-7-enoyl, n-C14:1) in the cytosol. Phosphatidylserine decarboxylase (n-C14:1) (EC 4.1.1.65), encoded by A1YY_RS02295.
- 1-tetradec-7-enoyl-sn-glycerol 3-phosphate + Water -> Glycerol 3-phosphate + proton + tetradecenoate (n-C14:1) in the cytosol. Lysophospholipase L1 (2-acylglycerophosphotidate, n-C14:1) (EC 3.1.1.5), encoded by WP_000487654.1 or A1YY_RS03945.
- Glycerol 3-phosphate + Palmitoyl-ACP (n-C16:0ACP) -> 1-hexadecanoyl-sn-glycerol 3-phosphate + acyl carrier protein in the cytosol. glycerol-3-phosphate acyltransferase (C16:0) (EC 2.3.1.15), encoded by (A1YY_RS02890 or WP_001272796.1) or (A1YY_RS07790 and A1YY_RS17730).
- 1-hexadecanoyl-sn-glycerol 3-phosphate + Palmitoyl-CoA (n-C16:0CoA) -> Coenzyme A + 1,2-dihexadecanoyl-sn-glycerol 3-phosphate in the cytosol. palmitoyl-1-acylglycerol-3-phosphate O-acyltransferase (EC 2.3.1.51), encoded by A1YY_RS07995.
- CTP + proton + 1,2-dihexadecanoyl-sn-glycerol 3-phosphate -> CDP-1,2-dihexadecanoylglycerol + Diphosphate in the cytosol. CDP-diacylglycerol synthetase (n-C16:0) (EC 2.7.7.41), encoded by WP_000922437.1 or A1YY_RS00380.
- CDP-1,2-dihexadecanoylglycerol + Water -> CMP + 2 proton + 1,2-dihexadecanoyl-sn-glycerol 3-phosphate in the cytosol. CDP-Diacylglycerol pyrophostatase (n-C16:0) (EC 3.6.1.26), encoded by A1YY_RS03500 or WP_000708998.1.
- CDP-1,2-dihexadecanoylglycerol + Glycerol 3-phosphate -> CMP + proton + Phosphatidylglycerophosphate (dihexadecanoyl, n-C16:0) in the cytosol. Phosphatidylglycerol synthase (n-C16:0) (EC 2.7.8.5), encoded by WP_001160187.1 or A1YY_RS13670.
- Water + Phosphatidylglycerophosphate (dihexadecanoyl, n-C16:0) -> Phosphatidylglycerol (dihexadecanoyl, n-C16:0) + hydrogenphosphate in the cytosol. phosphatidylglycerol phosphate phosphatase (n-C16:0) (EC 3.1.3.27), encoded by (A1YY_RS21210 or WP_000154043.1) or (A1YY_RS16860 or WP_001599754.1).
- CDP-1,2-dihexadecanoylglycerol + L-serine -> CMP + proton + phosphatidylserine (dihexadecanoyl, n-C16:0) in the cytosol. Phosphatidylserine syntase (n-C16:0) (EC 2.7.8.8), encoded by A1YY_RS10165.
- proton + phosphatidylserine (dihexadecanoyl, n-C16:0) -> Carbon dioxide + phosphatidylethanolamine (dihexadecanoyl, n-C16:0) in the cytosol. Phosphatidylserine decarboxylase (n-C16:0) (EC 4.1.1.65), encoded by A1YY_RS02295.
- 1-hexadecanoyl-sn-glycerol 3-phosphate + Palmitoyl-ACP (n-C16:0ACP) -> acyl carrier protein + 1,2-dihexadecanoyl-sn-glycerol 3-phosphate in the cytosol. 1-hexadecanoyl-sn-glycerol 3-phosphate O-acyltransferase (n-C16:0) (EC 2.3.1.51), encoded by A1YY_RS07995.
- 1-hexadecanoyl-sn-glycerol 3-phosphate + Water -> Glycerol 3-phosphate + proton + Hexadecanoate (n-C16:0) in the cytosol. Lysophospholipase L1 (2-acylglycerophosphotidate, n-C16:0) (EC 3.1.1.5), encoded by A1YY_RS03945 or WP_000487654.1.
- Glycerol 3-phosphate + cis-hexadec-9-enoyl-[acyl-carrier protein] (n-C16:1) -> 1-hexadec-9-enoyl-sn-glycerol 3-phosphate + acyl carrier protein in the cytosol. glycerol-3-phosphate acyltransferase (C16:1) (EC 2.3.1.15), encoded by (WP_001272796.1 or A1YY_RS02890) or (A1YY_RS17730 and A1YY_RS07790).
- 1-hexadec-9-enoyl-sn-glycerol 3-phosphate + cis-hexadec-9-enoyl-[acyl-carrier protein] (n-C16:1) -> acyl carrier protein + 1,2-dihexadec-9-enoyl-sn-glycerol 3-phosphate in the cytosol. 1-hexadec-7-enoyl-sn-glycerol 3-phosphate O-acyltransferase (n-C16:1) (EC 2.3.1.51), encoded by A1YY_RS07995.
- CTP + proton + 1,2-dihexadec-9-enoyl-sn-glycerol 3-phosphate -> CDP-1,2-dihexadec-9-enoylglycerol + Diphosphate in the cytosol. CDP-diacylglycerol synthetase (n-C16:1) (EC 2.7.7.41), encoded by A1YY_RS00380 or WP_000922437.1.
- CDP-1,2-dihexadec-9-enoylglycerol + Water -> CMP + 2 proton + 1,2-dihexadec-9-enoyl-sn-glycerol 3-phosphate in the cytosol. CDP-Diacylglycerol pyrophostatase (n-C16:1) (EC 3.6.1.26), encoded by A1YY_RS03500 or WP_000708998.1.
- CDP-1,2-dihexadec-9-enoylglycerol + Glycerol 3-phosphate -> CMP + proton + Phosphatidylglycerophosphate (dihexadec-9-enoyl, n-C16:1) in the cytosol. Phosphatidylglycerol synthase (n-C16:1) (EC 2.7.8.5), encoded by WP_001160187.1 or A1YY_RS13670.
- Water + Phosphatidylglycerophosphate (dihexadec-9-enoyl, n-C16:1) -> Phosphatidylglycerol (dihexadec-9-enoyl, n-C16:1) + hydrogenphosphate in the cytosol. phosphatidylglycerol phosphate phosphatase (n-C16:1) (EC 3.1.3.27), encoded by (A1YY_RS21210 or WP_000154043.1) or (A1YY_RS16860 or WP_001599754.1).
- CDP-1,2-dihexadec-9-enoylglycerol + L-serine -> CMP + proton + phosphatidylserine (dihexadec-9-enoyl, n-C16:1) in the cytosol. Phosphatidylserine syntase (n-C16:1) (EC 2.7.8.8), encoded by A1YY_RS10165.
- proton + phosphatidylserine (dihexadec-9-enoyl, n-C16:1) -> Carbon dioxide + phosphatidylethanolamine (dihexadec-9enoyl, n-C16:1) in the cytosol. Phosphatidylserine decarboxylase (n-C16:1) (EC 4.1.1.65), encoded by A1YY_RS02295.
- 1-hexadec-9-enoyl-sn-glycerol 3-phosphate + Water -> Glycerol 3-phosphate + proton + Hexadecenoate (n-C16:1) in the cytosol. Lysophospholipase L1 (2-acylglycerophosphotidate, n-C16:1) (EC 3.1.1.5), encoded by WP_000487654.1 or A1YY_RS03945.
- Glycerol 3-phosphate + Octadecanoyl-ACP (n-C18:0ACP) -> 1-octadecanoyl-sn-glycerol 3-phosphate + acyl carrier protein in the cytosol. glycerol-3-phosphate acyltransferase (C18:0) (EC 2.3.1.15), encoded by (WP_001272796.1 or A1YY_RS02890) or (A1YY_RS17730 and A1YY_RS07790).
- 1-octadecanoyl-sn-glycerol 3-phosphate + Stearoyl-CoA (n-C18:0CoA) -> Coenzyme A + 1,2-dioctadecanoyl-sn-glycerol 3-phosphate in the cytosol. stearoyl-1-acylglycerol-3-phosphate O-acyltransferase (EC 2.3.1.51), encoded by A1YY_RS07995.
- CTP + proton + 1,2-dioctadecanoyl-sn-glycerol 3-phosphate -> CDP-1,2-dioctadecanoylglycerol + Diphosphate in the cytosol. CDP-diacylglycerol synthetase (n-C18:0) (EC 2.7.7.41), encoded by A1YY_RS00380 or WP_000922437.1.
- CDP-1,2-dioctadecanoylglycerol + Water -> CMP + 2 proton + 1,2-dioctadecanoyl-sn-glycerol 3-phosphate in the cytosol. CDP-Diacylglycerol pyrophostatase (n-C18:0) (EC 3.6.1.26), encoded by WP_000708998.1 or A1YY_RS03500.
- CDP-1,2-dioctadecanoylglycerol + Glycerol 3-phosphate -> CMP + proton + Phosphatidylglycerophosphate (dioctadecanoyl, n-C18:0) in the cytosol. Phosphatidylglycerol synthase (n-C18:0) (EC 2.7.8.5), encoded by A1YY_RS13670 or WP_001160187.1.
- Water + Phosphatidylglycerophosphate (dioctadecanoyl, n-C18:0) -> Phosphatidylglycerol (dioctadecanoyl, n-C18:0) + hydrogenphosphate in the cytosol. phosphatidylglycerol phosphate phosphatase (n-C18:0) (EC 3.1.3.27), encoded by (WP_000154043.1 or A1YY_RS21210) or (WP_001599754.1 or A1YY_RS16860).
- CDP-1,2-dioctadecanoylglycerol + L-serine -> CMP + proton + phosphatidylserine (dioctadecanoyl, n-C18:0) in the cytosol. Phosphatidylserine syntase (n-C18:0) (EC 2.7.8.8), encoded by A1YY_RS10165.
- proton + phosphatidylserine (dioctadecanoyl, n-C18:0) -> Carbon dioxide + phosphatidylethanolamine (dioctadecanoyl, n-C18:0) in the cytosol. Phosphatidylserine decarboxylase (n-C18:0) (EC 4.1.1.65), encoded by A1YY_RS02295.
- 1-octadecanoyl-sn-glycerol 3-phosphate + Octadecanoyl-ACP (n-C18:0ACP) -> acyl carrier protein + 1,2-dioctadecanoyl-sn-glycerol 3-phosphate in the cytosol. 1-octadecanoyl-sn-glycerol 3-phosphate O-acyltransferase (n-C18:0) (EC 2.3.1.51), encoded by A1YY_RS07995.
- 1-octadecanoyl-sn-glycerol 3-phosphate + Water -> Glycerol 3-phosphate + proton + octadecanoate (n-C18:0) in the cytosol. Lysophospholipase L1 (2-acylglycerophosphotidate, n-C18:0) (EC 3.1.1.5), encoded by A1YY_RS03945 or WP_000487654.1.
- Glycerol 3-phosphate + cis-octadec-11-enoyl-[acyl-carrier protein] (n-C18:1) -> 1-octadec-11-enoyl-sn-glycerol 3-phosphate + acyl carrier protein in the cytosol. glycerol-3-phosphate acyltransferase (C18:1) (EC 2.3.1.15), encoded by (A1YY_RS02890 or WP_001272796.1) or (A1YY_RS07790 and A1YY_RS17730).
- 1-octadec-11-enoyl-sn-glycerol 3-phosphate + cis-octadec-11-enoyl-[acyl-carrier protein] (n-C18:1) -> acyl carrier protein + 1,2-dioctadec-11-enoyl-sn-glycerol 3-phosphate in the cytosol. 1-octadec-7-enoyl-sn-glycerol 3-phosphate O-acyltransferase (n-C18:1) (EC 2.3.1.51), encoded by A1YY_RS07995.
- CTP + proton + 1,2-dioctadec-11-enoyl-sn-glycerol 3-phosphate -> CDP-1,2-dioctadec-11-enoylglycerol + Diphosphate in the cytosol. CDP-diacylglycerol synthetase (n-C18:1) (EC 2.7.7.41), encoded by WP_000922437.1 or A1YY_RS00380.
- CDP-1,2-dioctadec-11-enoylglycerol + Water -> CMP + 2 proton + 1,2-dioctadec-11-enoyl-sn-glycerol 3-phosphate in the cytosol. CDP-Diacylglycerol pyrophostatase (n-C18:1) (EC 3.6.1.26), encoded by WP_000708998.1 or A1YY_RS03500.
- CDP-1,2-dioctadec-11-enoylglycerol + Glycerol 3-phosphate -> CMP + proton + Phosphatidylglycerophosphate (dioctadec-11-enoyl, n-C18:1) in the cytosol. Phosphatidylglycerol synthase (n-C18:1) (EC 2.7.8.5), encoded by WP_001160187.1 or A1YY_RS13670.
- Water + Phosphatidylglycerophosphate (dioctadec-11-enoyl, n-C18:1) -> Phosphatidylglycerol (dioctadec-11-enoyl, n-C18:1) + hydrogenphosphate in the cytosol. phosphatidylglycerol phosphate phosphatase (n-C18:1) (EC 3.1.3.27), encoded by (A1YY_RS21210 or WP_000154043.1) or (A1YY_RS16860 or WP_001599754.1).
- CDP-1,2-dioctadec-11-enoylglycerol + L-serine -> CMP + proton + phosphatidylserine (dioctadec-11-enoyl, n-C18:1) in the cytosol. Phosphatidylserine syntase (n-C18:1) (EC 2.7.8.8), encoded by A1YY_RS10165.
- proton + phosphatidylserine (dioctadec-11-enoyl, n-C18:1) -> Carbon dioxide + phosphatidylethanolamine (dioctadec-11-enoyl, n-C18:1) in the cytosol. Phosphatidylserine decarboxylase (n-C18:1) (EC 4.1.1.65), encoded by A1YY_RS02295.
- 1-octadec-11-enoyl-sn-glycerol 3-phosphate + Water -> Glycerol 3-phosphate + proton + octadecenoate (n-C18:1) in the cytosol. Lysophospholipase L1 (2-acylglycerophosphotidate, n-C18:1) (EC 3.1.1.5), encoded by A1YY_RS03945 or WP_000487654.1.
- fa4coa,Anteiso-C15:0 CoA Anteisopentadecanoyl-CoA + Glycerol 3-phosphate + proton -> 1-anteisopentadecanoyl-sn-glycerol 3-phosphate (12-methyl-tetradecanoyl, anteiso-C15) + Coenzyme A in the cytosol. anteisopentadecanoyl-glycerol-3-phosphate O-acyltransferase (EC 2.3.1.15), encoded by (A1YY_RS02890 or WP_001272796.1) or (A1YY_RS07790 and A1YY_RS17730).
- 1-anteisopentadecanoyl-sn-glycerol 3-phosphate (12-methyl-tetradecanoyl, anteiso-C15) + fa4coa,Anteiso-C15:0 CoA Anteisopentadecanoyl-CoA -> Coenzyme A + proton + 1,2-dianteisopentadecanoyl-sn-glycerol 3-phosphate (12-methyl-tetradecanoyl, anteiso-C15) in the cytosol. anteisopentadecanoyl-1-acylglycerol-3-phosphate O-acyltransferase (EC 2.3.1.51), encoded by A1YY_RS07995.
- CTP + proton + 1,2-dianteisopentadecanoyl-sn-glycerol 3-phosphate (12-methyl-tetradecanoyl, anteiso-C15) -> CDP-1,2-dianteisopentadecanoylglycerol (12-methyl-tetradecanoyl, anteiso-C15) + Diphosphate in the cytosol. anteisopentadecanoyl-phosphatidate cytidylyltransferase (EC 2.7.7.41), encoded by A1YY_RS00380 or WP_000922437.1.
- CDP-1,2-dianteisopentadecanoylglycerol (12-methyl-tetradecanoyl, anteiso-C15) + Glycerol 3-phosphate -> CMP + proton + Phosphatidylglycerophosphate (12-methyl-tetradecanoyl, anteiso-C15) in the cytosol. anteisopentadecanoyl-CDPdiacylglycerolsn-glycerol-3-phosphate 3-phosphatidyltransferase (EC 2.7.8.5), encoded by A1YY_RS13670 or WP_001160187.1.
- Water + Phosphatidylglycerophosphate (12-methyl-tetradecanoyl, anteiso-C15) -> Phosphatidylglycerol (12-methyl-tetradecanoyl, anteiso-C15) + hydrogenphosphate in the cytosol. anteisopentadecanoyl-Phosphatidylglycerophosphate phosphohydrolase (EC 3.1.3.27), encoded by (A1YY_RS21210 or WP_000154043.1) or (WP_001599754.1 or A1YY_RS16860).
- CDP-1,2-dianteisopentadecanoylglycerol (12-methyl-tetradecanoyl, anteiso-C15) + L-serine -> CMP + proton + Phosphatidylserine (12-methyl-tetradecanoyl, anteiso-C15) in the cytosol. anteisopentadecanoyl-CDPdiacylglycerol-serine O-phosphatidyltransferase (EC 2.7.8.8), encoded by A1YY_RS10165.
- proton + Phosphatidylserine (12-methyl-tetradecanoyl, anteiso-C15) -> Carbon dioxide + Phosphatidylethanolamine (12-methyl-tetradecanoyl, anteiso-C15) in the cytosol. anteisopentadecanoyl-phosphatidylserine decarboxylase (EC 4.1.1.65), encoded by A1YY_RS02295.
- fa12coa,Anteiso-C17:0 CoA Anteisoheptadecanoyl-CoA + Glycerol 3-phosphate -> 1-anteisoheptadecanoyl-sn-glycerol 3-phosphate (14-methyl-hexadecanoyl, anteiso-C17) + Coenzyme A in the cytosol. anteisoheptadecanoyl-glycerol-3-phosphate O-acyltransferase (EC 2.3.1.15), encoded by (A1YY_RS02890 or WP_001272796.1) or (A1YY_RS07790 and A1YY_RS17730).
- 1-anteisoheptadecanoyl-sn-glycerol 3-phosphate (14-methyl-hexadecanoyl, anteiso-C17) + fa12coa,Anteiso-C17:0 CoA Anteisoheptadecanoyl-CoA -> Coenzyme A + 1,2-dianteisoheptadecanoyl-sn-glycerol 3-phosphate (14-methyl-hexadecanoyl, anteiso-C17) in the cytosol. anteisoheptadecanoyl-1-acylglycerol-3-phosphate O-acyltransferase (EC 2.3.1.51), encoded by A1YY_RS07995.
- CTP + proton + 1,2-dianteisoheptadecanoyl-sn-glycerol 3-phosphate (14-methyl-hexadecanoyl, anteiso-C17) -> CDP-1,2-dianteisoheptadecanoylglycerol (14-methyl-hexadecanoyl, anteiso-C17) + Diphosphate in the cytosol. anteisoheptadecanoyl-phosphatidate cytidylyltransferase (EC 2.7.7.41), encoded by A1YY_RS00380 or WP_000922437.1.
- CDP-1,2-dianteisoheptadecanoylglycerol (14-methyl-hexadecanoyl, anteiso-C17) + Glycerol 3-phosphate -> CMP + proton + Phosphatidylglycerophosphate (14-methyl-hexadecanoyl, anteiso-C17) in the cytosol. anteisoheptadecanoyl-CDPdiacylglycerolsn-glycerol-3-phosphate 3-phosphatidyltransferase (EC 2.7.8.5), encoded by WP_001160187.1 or A1YY_RS13670.
- Water + Phosphatidylglycerophosphate (14-methyl-hexadecanoyl, anteiso-C17) -> Phosphatidylglycerol (14-methyl-hexadecanoyl, anteiso-C17) + hydrogenphosphate in the cytosol. anteisoheptadecanoyl-Phosphatidylglycerophosphate phosphohydrolase (EC 3.1.3.27), encoded by (WP_000154043.1 or A1YY_RS21210) or (WP_001599754.1 or A1YY_RS16860).
- CDP-1,2-dianteisoheptadecanoylglycerol (14-methyl-hexadecanoyl, anteiso-C17) + L-serine -> CMP + proton + Phosphatidylserine (14-methyl-hexadecanoyl, anteiso-C17) in the cytosol. anteisoheptadecanoyl-CDPdiacylglycerol-serine O-phosphatidyltransferase (EC 2.7.8.8), encoded by A1YY_RS10165.
- proton + Phosphatidylserine (14-methyl-hexadecanoyl, anteiso-C17) -> Carbon dioxide + Phosphatidylethanolamine (14-methyl-hexadecanoyl, anteiso-C17) in the cytosol. anteisoheptadecanoyl-phosphatidylserine decarboxylase (EC 4.1.1.65), encoded by A1YY_RS02295.
- Glycerol 3-phosphate + proton + fa1coa,Iso-C14:0 CoA Isotetradecanoyl-CoA -> 1-isotetradecanoyl-sn-glycerol 3-phosphate (12-methyl-tridecanoyl, iso-C14) + Coenzyme A in the cytosol. isotetradecanoyl-glycerol-3-phosphate O-acyltransferase (EC 2.3.1.15), encoded by (WP_001272796.1 or A1YY_RS02890) or (A1YY_RS07790 and A1YY_RS17730).

Subsystem: Glycerophospholipid metabolism